Polyprenyl Metabolism in an organism or community that the file does not name
Subsystem of SRR9205921.asm1 (Gibbons-Lab/2021_microbiome_course_data), a genome-scale metabolic model of an organism or community that the file does not name. It holds 8 reactions and 4 genes.
The model file names no subsystems; reactions are grouped by the subsystem or pathway that their identifiers have in BiGG, VMH, KEGG or MetaCyc, so a group may be only a fragment of its pathway.

1. HMEDS
   2-C-methyl-D-erythritol 2,4-cyclodiphosphate + 2 Reduced ferredoxin -> 2 Oxidized ferredoxin + H2O + Hmbpp c  (cytosol)
   Genes: k141_75_30

2. HMEDR
   2 H+ + Hmbpp c + NADH -> H2O + Isopentenyl diphosphate + NAD+  (cytosol)
   Genes: k141_129_58

3. DCPDPS
   Farnesyl diphosphate + 7 Isopentenyl diphosphate -> (E,E,E,E,E,E,E,Z,Z) Decaprenyl diphosphate + 7 Diphosphate  (cytosol)

4. UDPDPS2
   (E,E,E,E,E,E,E,Z,Z) Decaprenyl diphosphate + Isopentenyl diphosphate + H+ -> Diphosphate + Undecaprenyl diphosphate  (cytosol)
   Genes: k141_120_58

5. Decaprenyl synthase, EC 2.5.1.91
   Farnesyl diphosphate + 7 Isopentenyl diphosphate -> All trans Decaprenyl diphosphate + 7 Diphosphate  (cytosol)
   Genes: k141_120_58 or k141_141_34

6. Undecaprenyl-diphosphate synthase
   All trans Decaprenyl diphosphate + Isopentenyl diphosphate + H+ -> Diphosphate + Undecaprenyl diphosphate  (cytosol)
   Genes: k141_120_58

7. IPDPUDCT
   Geranylgeranyl diphosphate + 7 Isopentenyl diphosphate + H+ -> 7 Diphosphate + Undecaprenyl diphosphate  (cytosol)
   Genes: k141_120_58

8. 2C-methyl-D-erythritol 2,4 cyclodiphosphate dehydratase
   2-C-methyl-D-erythritol 2,4-cyclodiphosphate + H+ -> 1-hydroxy-2-methyl-2-(E)-butenyl 4-diphosphate + H2O  (cytosol)
   Genes: k141_75_30

Genes: k141_120_58, k141_141_34, k141_129_58, k141_75_30